One subsystem of blankName (saracardoso/Metabolic_Models), a genome-scale metabolic model of Homo sapiens: 12 reactions and 6 genes.

1. MAR02281, EC 1.14.19.1
   H+ + myristoyl-CoA + NADPH + O2 => (9E)-tetradecenoyl-CoA + 2 H2O + NADP+  (cytosol)
   Genes: SCD or SCD5 Closed in the default model.

2. MAR02282, EC 1.14.19.1
   H+ + myristoyl-CoA + NADPH + O2 => (7Z)-tetradecenoyl-CoA + 2 H2O + NADP+  (cytosol)
   Genes: SCD or SCD5 Closed in the default model.

3. MAR02284, EC 1.14.19.1
   H+ + myristoyl-CoA + NADPH + O2 => 5-tetradecenoyl-CoA + 2 H2O + NADP+  (cytosol)
   Genes: SCD or SCD5 Closed in the default model.

4. MAR02286, EC 1.14.19.1
   H+ + NADPH + O2 + palmitoyl-CoA => 2 H2O + NADP+ + palmitoleoyl-CoA  (cytosol)
   Genes: SCD or SCD5 Closed in the default model.

5. MAR02287, EC 1.14.19.1
   H+ + NADPH + O2 + palmitoyl-CoA => 7-hexadecenoyl-CoA + 2 H2O + NADP+  (cytosol)
   Genes: SCD or SCD5 Closed in the default model.

6. MAR02292, EC 1.14.19.1
   H+ + NADPH + O2 + stearoyl-CoA => (13Z)-octadecenoyl-CoA + 2 H2O + NADP+  (cytosol)
   Genes: SCD or SCD5 Closed in the default model.

7. MAR02293, EC 1.14.19.1
   H+ + NADPH + O2 + stearoyl-CoA => cis-vaccenoyl-CoA + 2 H2O + NADP+  (cytosol)
   Genes: SCD or SCD5

8. MAR02294, EC 1.14.19.1
   H+ + NADPH + O2 + stearoyl-CoA => 2 H2O + NADP+ + oleoyl-CoA  (cytosol)
   Genes: SCD or SCD5 or FADS6 Closed in the default model.

9. MAR02359, EC 1.14.19.-
   H+ + NADPH + O2 + oleoyl-CoA => (6Z,9Z)-octadecadienoyl-CoA + 2 H2O + NADP+  (cytosol)
   Genes: FADS2 or FADS1 or FADS3 Closed in the default model.

10. MAR02295, EC 1.14.19.1
   H+ + NADPH + O2 + stearoyl-CoA => (9E)-octadecenoyl-CoA + 2 H2O + NADP+  (cytosol)
   Genes: SCD or SCD5 Closed in the default model.

11. MAR02296, EC 1.14.19.1
   H+ + NADPH + O2 + stearoyl-CoA => (7Z)-octadecenoyl-CoA + 2 H2O + NADP+  (cytosol)
   Genes: SCD or SCD5

12. MAR02365, EC 1.14.19.-
   (8Z,11Z)-eicosadienoyl-CoA + H+ + NADPH + O2 => (5Z,8Z,11Z)-eicosatrienoyl-CoA + 2 H2O + NADP+  (cytosol)
   Genes: FADS2 or FADS1 or FADS3 Closed in the default model.

Subsystem: Fatty acid desaturation (even-chain)